EMBL GEMs Ochrobactrum anthropi ATCC 49188: Transport, Inner Membrane (part 1 of 2)
Organism: Ochrobactrum anthropi ATCC 49188
149 reactions and 150 genes.
The model file names no subsystems; reactions are grouped by the subsystem or pathway that their identifiers have in BiGG, VMH, KEGG or MetaCyc, so a group may be only a fragment of its pathway.

1. 1,2 diacylglycerol transport via flipping (periplasm to cytoplasm, n-C16:1)
   1,2-Diacyl-sn-glycerol (dihexadec-9-enoyl, n-C16:1) [periplasm] → 1,2-Diacyl-sn-glycerol (dihexadec-9-enoyl, n-C16:1) [cytosol]

2. 1,2 diacylglycerol transport via flipping (periplasm to cytoplasm, n-C18:1)
   1,2-Diacyl-sn-glycerol (dioctadec-11-enoyl, n-C18:1) [periplasm] → 1,2-Diacyl-sn-glycerol (dioctadec-11-enoyl, n-C18:1) [cytosol]

3. 2DHGLCNkt tpp
   H+ [periplasm] + 2-Dehydro-D-gluconate [periplasm] → H+ [cytosol] + 2-Dehydro-D-gluconate [cytosol]

4. 3OXOADPt LPAREN pp RPAREN
   H+ [periplasm] + 3-Oxoadipate [periplasm] ⇌ H+ [cytosol] + 3-Oxoadipate [cytosol]
   Genes: WP_012091729.1

5. 4 hydroxyphenylacetate transport in via proton symport periplasm
   H+ [periplasm] + 4-Hydroxyphenylacetate [periplasm] → H+ [cytosol] + 4-Hydroxyphenylacetate [cytosol]
   Genes: IR196_RS18740 [WP_010659523_1] or IR196_RS07590 [WP_010660896_1] or WP_012092798.1

6. 5-Dehydro-D-gluconate transport via proton symport, reversible (periplasm)
   5-Dehydro-D-gluconate [periplasm] + H+ [periplasm] ⇌ 5-Dehydro-D-gluconate [cytosol] + H+ [cytosol]
   Genes: IR196_RS01005 [WP_010660668_1]

7. Acetate reversible transport via proton symport (periplasm)
   Acetate [periplasm] + H+ [periplasm] ⇌ Acetate [cytosol] + H+ [cytosol]
   Genes: WP_012092900.1

8. Adenine transport via proton symport (reversible) (periplasm)
   Adenine [periplasm] + H+ [periplasm] ⇌ Adenine [cytosol] + H+ [cytosol]
   Genes: IR196_RS03990 [WP_010658955_1]

9. 2-oxoglutarate reversible transport via symport (periplasm)
   2-Oxoglutarate [periplasm] + H+ [periplasm] ⇌ 2-Oxoglutarate [cytosol] + H+ [cytosol]
   Genes: WP_012091729.1 or WP_012092554.1 or WP_012092729.1

10. L-alanine transport via ABC system (periplasm)
   ATP [cytosol] + H2O [cytosol] + L-Alanine [periplasm] → ADP [cytosol] + L-Alanine [cytosol] + H+ [cytosol] + Phosphate [cytosol]
   Genes: IR196_RS09830 [WP_010657848_1] and IR196_RS20475 [WP_010661458_1] and WP_012091268.1 and WP_012093676.1 and WP_012093693.1

11. D-alanyl-D-alanine (DalaDala) transport via ABC system (periplasm)
   ATP [cytosol] + H2O [cytosol] + D-Alanyl-D-alanine [periplasm] → ADP [cytosol] + D-Alanyl-D-alanine [cytosol] + H+ [cytosol] + Phosphate [cytosol]
   Genes: (IR196_RS04065 [WP_010658969_1] and WP_011982693.1 and WP_012091395.1 and WP_012092535.1 and WP_049768450.1) or (IR196_RS18515 [WP_010659566_1] and IR196_RS18510 [WP_010659567_1] and IR196_RS18505 [WP_010659568_1] and WP_012091630.1 and WP_012091631.1) or (WP_011982693.1 and WP_011982801.1 and WP_012091395.1 and WP_012092535.1 and WP_049768450.1)

12. L-alanine transport in via proton symport (periplasm)
   L-Alanine [periplasm] + H+ [periplasm] → L-Alanine [cytosol] + H+ [cytosol]
   Genes: WP_012093565.1

13. L-asparagine reversible transport via proton symport (periplasm)
   L-Asparagine [periplasm] + H+ [periplasm] ⇌ L-Asparagine [cytosol] + H+ [cytosol]
   Genes: WP_012092828.1

14. Arsenite transporter via sodium antiport (periplasm)
   Arsenite [cytosol] + Sodium [periplasm] → Sodium [cytosol] + Arsenite [periplasm]
   Genes: WP_012092641.1

15. L-aspartate transport via ABC system (periplasm), EC 3.6.3.21
   ATP [cytosol] + H2O [cytosol] + L-Aspartate [periplasm] → ADP [cytosol] + L-Aspartate [cytosol] + H+ [cytosol] + Phosphate [cytosol]
   Genes: WP_012091476.1 and IR196_RS13470 [WP_012092357_1] and IR196_RS13465 [WP_012092358_1] and WP_012092359.1

16. Aspartate transport via proton symport (2 H) (periplasm)
   L-Aspartate [periplasm] + 2 H+ [periplasm] → L-Aspartate [cytosol] + 2 H+ [cytosol]
   Genes: WP_012092900.1

17. Beta-alanine transport in via proton symport (periplasm)
   Beta-Alanine [periplasm] + H+ [periplasm] → Beta-Alanine [cytosol] + H+ [cytosol]
   Genes: WP_012093565.1

18. Butanol transport via proton symport (periplasm)
   H+ [periplasm] + Butanol [periplasm] ⇌ H+ [cytosol] + Butanol [cytosol]

19. Butyrate transport via proton symport, reversible (periplasm)
   Butyrate (n-C4:0) [periplasm] + H+ [periplasm] ⇌ Butyrate (n-C4:0) [cytosol] + H+ [cytosol]

20. Benzoate transport in via proton symport (periplasm)
   H+ [periplasm] + Benzoate [periplasm] → H+ [cytosol] + Benzoate [cytosol]
   Genes: WP_012092900.1 or WP_012093345.1

21. Calcium transport via ABC system (periplasm), EC 3.6.3.8
   ATP [cytosol] + H2O [cytosol] + Calcium [periplasm] → ADP [cytosol] + Calcium [cytosol] + H+ [cytosol] + Phosphate [cytosol]

22. L-Cysteinylglycine (Cys-Gly) transport via ABC system (periplasm)
   ATP [cytosol] + H2O [cytosol] + Cys-Gly [periplasm] → ADP [cytosol] + Cys-Gly [cytosol] + H+ [cytosol] + Phosphate [cytosol]
   Genes: IR196_RS18515 [WP_010659566_1] and IR196_RS18510 [WP_010659567_1] and IR196_RS18505 [WP_010659568_1] and WP_012091630.1 and WP_012091631.1

23. Choline transport via ABC system (periplasm)
   ATP [cytosol] + H2O [cytosol] + Choline [periplasm] → ADP [cytosol] + Choline [cytosol] + H+ [cytosol] + Phosphate [cytosol]
   Genes: IR196_RS10825 [WP_010658067_1] and WP_011982480.1 and WP_011982481.1 and WP_086000482.1

24. CO2 transporter via diffusion (periplasm)
   CO2 [periplasm] ⇌ CO2 [cytosol]
   Genes: none (spontaneous)

25. L-carnitine outward transport (H+ antiport)
   L-Carnitine [periplasm] + H+ [periplasm] ⇌ L-Carnitine [cytosol] + H+ [cytosol]
   Genes: WP_012092729.1 or WP_040129101.1

26. Crotonobetaine transport via ABC system (periplasm)
   ATP [cytosol] + H2O [cytosol] + Crotonobetaine [periplasm] → ADP [cytosol] + Crotonobetaine [cytosol] + H+ [cytosol] + Phosphate [cytosol]

27. Cronobetaine outward transport (H+ antiport)
   Crotonobetaine [periplasm] + H+ [periplasm] ⇌ Crotonobetaine [cytosol] + H+ [cytosol]
   Genes: WP_012092729.1 or WP_040129101.1

28. Cyanate transport via proton symport (periplasm)
   Cyanate [periplasm] + H+ [periplasm] → Cyanate [cytosol] + H+ [cytosol]
   Genes: WP_012091385.1

29. D-alanine transport in via proton symport (periplasm)
   D-Alanine [periplasm] + H+ [periplasm] → D-Alanine [cytosol] + H+ [cytosol]
   Genes: WP_012093565.1

30. D-arabinose transport via proton antiport (periplasm)
   H+ [periplasm] + D Arabinose [cytosol] → H+ [cytosol] + D Arabinose [periplasm]
   Genes: WP_011982669.1 or WP_012092908.1 or WP_040128491.1

31. D-serine transport in via proton symport (periplasm)
   H+ [periplasm] + D-Serine [periplasm] → H+ [cytosol] + D-Serine [cytosol]
   Genes: WP_012093565.1

32. 1-deoxy-d-xyluose transport
   H+ [periplasm] + 1-deoxy-D-xylulose [periplasm] → 1-deoxy-D-xylulose [cytosol] + H+ [cytosol]

33. Ethanesulfonate transport via ABC system (periplasm)
   ATP [cytosol] + H2O [cytosol] + Ethanesulfonate [periplasm] → ADP [cytosol] + Ethanesulfonate [cytosol] + H+ [cytosol] + Phosphate [cytosol]
   Genes: (IR196_RS02705 [WP_010658703_1] and IR196_RS02710 [WP_010658704_1] and WP_040128344.1) or (IR196_RS14120 [WP_010661166_1] and IR196_RS03135 [WP_012092987_1] and WP_040129321.1)

34. Ethanol reversible transport via diffusion (periplasm)
   Ethanol [periplasm] ⇌ Ethanol [cytosol]
   Genes: none (spontaneous)

35. Fatty-acid--CoA ligase (isovalerate transport via vectoral Co-A coupling)
   ATP [cytosol] + CoA [cytosol] + H+ [periplasm] + 3-Methylbutanoic acid [periplasm] → AMP [cytosol] + H+ [cytosol] + Diphosphate [cytosol] + Isovaleryl-CoA [cytosol]

36. Iron (II) transport via ABC system (GTP) (periplasm)
   GTP [cytosol] + H2O [cytosol] + Fe2+ [periplasm] → Fe2+ [cytosol] + GDP [cytosol] + H+ [cytosol] + Phosphate [cytosol]
   Genes: WP_012091222.1

37. Iron (III) transport via ABC system (GTP) (periplasm)
   GTP [cytosol] + H2O [cytosol] + Fe3+ [periplasm] → Fe3+ [cytosol] + GDP [cytosol] + H+ [cytosol] + Phosphate [cytosol]
   Genes: WP_012091222.1

38. Enterochelin transport2 via ABC system periplasm
   ATP [cytosol] + Enterochelin [cytosol] + H2O [cytosol] → ADP [cytosol] + H+ [cytosol] + Phosphate [cytosol] + Enterochelin [periplasm]
   Genes: WP_012092060.1

39. Enterochelin transport (secretion)
   Enterochelin [cytosol] + H+ [periplasm] → H+ [cytosol] + Enterochelin [periplasm]
   Genes: WP_012091164.1 or WP_012092793.1

40. Fumarate transport via proton symport (2 H) (periplasm)
   Fumarate [periplasm] + 2 H+ [periplasm] → Fumarate [cytosol] + 2 H+ [cytosol]
   Genes: WP_012092900.1

41. Sn-glycerol-3-phosphocholine transport via ABC system (periplasm)
   ATP [cytosol] + H2O [cytosol] + Sn-Glycero-3-phosphocholine [periplasm] → ADP [cytosol] + Sn-Glycero-3-phosphocholine [cytosol] + H+ [cytosol] + Phosphate [cytosol]
   Genes: (ugpA [WP_010658938_1] and ugpE [WP_010658939_1] and WP_012090681.1 and WP_086000515.1) or (ugpA [WP_010658938_1] and ugpE [WP_010658939_1] and WP_012090688.1 and WP_086000515.1)

42. Sn-glycerol-3-phosphoethanolamine transport via ABC system (periplasm)
   ATP [cytosol] + H2O [cytosol] + Sn-Glycero-3-phosphoethanolamine [periplasm] → ADP [cytosol] + Sn-Glycero-3-phosphoethanolamine [cytosol] + H+ [cytosol] + Phosphate [cytosol]
   Genes: (ugpA [WP_010658938_1] and ugpE [WP_010658939_1] and WP_012090681.1 and WP_086000515.1) or (ugpA [WP_010658938_1] and ugpE [WP_010658939_1] and WP_012090688.1 and WP_086000515.1)

43. Sn-glycerol-3-phosphoglycerol transport via ABC system (periplasm)
   ATP [cytosol] + H2O [cytosol] + Glycerophosphoglycerol [periplasm] → ADP [cytosol] + Glycerophosphoglycerol [cytosol] + H+ [cytosol] + Phosphate [cytosol]
   Genes: (ugpA [WP_010658938_1] and ugpE [WP_010658939_1] and WP_012090681.1 and WP_086000515.1) or (ugpA [WP_010658938_1] and ugpE [WP_010658939_1] and WP_012090688.1 and WP_086000515.1)

44. D-galactose transport via ABC system (periplasm), EC 3.6.3.17
   ATP [cytosol] + H2O [cytosol] + D-Galactose [periplasm] → ADP [cytosol] + D-Galactose [cytosol] + H+ [cytosol] + Phosphate [cytosol]
   Genes: (WP_011982563.1 and WP_012091481.1 and WP_012091482.1 and WP_012091484.1) or (WP_012091481.1 and WP_012091482.1 and WP_012091483.1 and WP_012091484.1)

45. L-galactonate transport via proton symport (periplasm)
   L-Galactonate [periplasm] + H+ [periplasm] → L-Galactonate [cytosol] + H+ [cytosol]
   Genes: WP_012093344.1

46. D-galacturonate transport via proton symport, reversible (periplasm)
   D-Galacturonate [periplasm] + H+ [periplasm] ⇌ D-Galacturonate [cytosol] + H+ [cytosol]
   Genes: IR196_RS13075 [WP_010661635_1]

47. D-glucose transport via ABC system (periplasm), EC 3.6.3.17
   ATP [cytosol] + H2O [cytosol] + D-Glucose [periplasm] → ADP [cytosol] + D-Glucose [cytosol] + H+ [cytosol] + Phosphate [cytosol]
   Genes: IR196_RS04220 [WP_010659001_1] and IR196_RS04225 [WP_010659002_1] and IR196_RS04230 [WP_010659003_1] and WP_085982302.1

48. D-gluconate transport via proton symport, reversible (periplasm)
   D-Gluconate [periplasm] + H+ [periplasm] ⇌ D-Gluconate [cytosol] + H+ [cytosol]
   Genes: IR196_RS01005 [WP_010660668_1]

49. D-glucuronate transport via proton symport, reversible (periplasm)
   D-Glucuronate [periplasm] + H+ [periplasm] ⇌ D-Glucuronate [cytosol] + H+ [cytosol]
   Genes: IR196_RS13075 [WP_010661635_1]

50. L-glutamate transport via ABC system (periplasm), EC 3.6.3.21
   ATP [cytosol] + H2O [cytosol] + L-Glutamate [periplasm] → ADP [cytosol] + L-Glutamate [cytosol] + H+ [cytosol] + Phosphate [cytosol]
   Genes: WP_012091476.1 and IR196_RS13470 [WP_012092357_1] and IR196_RS13465 [WP_012092358_1] and WP_012092359.1

51. Na+/glutamate symport (periplasm)
   L-Glutamate [periplasm] + Sodium [periplasm] → L-Glutamate [cytosol] + Sodium [cytosol]
   Genes: WP_011983013.1

52. Glycine betaine transport via ABC system (periplasm)
   ATP [cytosol] + H2O [cytosol] + Glycine betaine [periplasm] → ADP [cytosol] + Glycine betaine [cytosol] + H+ [cytosol] + Phosphate [cytosol]
   Genes: (choV [WP_010659571_1] and IR196_RS18480 [WP_010659573_1] and choW [WP_012091632_1]) or (IR196_RS10825 [WP_010658067_1] and WP_011982480.1 and WP_011982481.1 and WP_086000482.1)

53. Glycine betaine transport via proton symport (periplasm)
   Glycine betaine [periplasm] + H+ [periplasm] → Glycine betaine [cytosol] + H+ [cytosol]
   Genes: WP_012092729.1

54. Sn-Glycerol 2-phosphate transport via ABC system (periplasm)
   ATP [cytosol] + H2O [cytosol] + Glycerol 2-phosphate [periplasm] → ADP [cytosol] + Glycerol 2-phosphate [cytosol] + H+ [cytosol] + Phosphate [cytosol]
   Genes: (ugpA [WP_010658938_1] and ugpE [WP_010658939_1] and WP_012090681.1 and WP_086000515.1) or (ugpA [WP_010658938_1] and ugpE [WP_010658939_1] and WP_012090688.1 and WP_086000515.1)

55. Sn-Glycerol 3-phosphate transport via ABC system (periplasm), EC 3.6.3.20
   ATP [cytosol] + H2O [cytosol] + Glycerol 3-phosphate [periplasm] → ADP [cytosol] + Glycerol 3-phosphate [cytosol] + H+ [cytosol] + Phosphate [cytosol]
   Genes: (ugpA [WP_010658938_1] and ugpE [WP_010658939_1] and WP_012090681.1 and WP_086000515.1) or (ugpA [WP_010658938_1] and ugpE [WP_010658939_1] and WP_012090688.1 and WP_086000515.1)

56. Glycerol transport via channel (periplasm)
   Glycerol [cytosol] ⇌ Glycerol [periplasm]
   Genes: none (spontaneous)

57. Glycine transport in via proton symport (periplasm)
   Glycine [periplasm] + H+ [periplasm] → Glycine [cytosol] + H+ [cytosol]
   Genes: WP_012093565.1

58. H2O transport via diffusion (periplasm)
   H2O [periplasm] ⇌ H2O [cytosol]
   Genes: aqpZ [WP_010657546_1] (can also be spontaneous)

59. Hexanoate transport via proton symport, reversible (periplasm)
   H+ [periplasm] + Hexanoate (n-C6:0) [periplasm] ⇌ H+ [cytosol] + Hexanoate (n-C6:0) [cytosol]

60. L-histidine transport via ABC system (periplasm), EC 3.6.3.21
   ATP [cytosol] + H2O [cytosol] + L-Histidine [periplasm] → ADP [cytosol] + H+ [cytosol] + L-Histidine [cytosol] + Phosphate [cytosol]
   Genes: (WP_011983070.1 and WP_012093406.1) or (WP_012091476.1 and IR196_RS13470 [WP_012092357_1] and IR196_RS13465 [WP_012092358_1] and WP_012092359.1)

61. H+/K+ gastric/non-gastric P-ATPase and ABC ATPase (periplasm), EC 3.6.3.12
   ATP [cytosol] + H2O [cytosol] + Potassium [periplasm] → ADP [cytosol] + Potassium [cytosol] + Phosphate [cytosol] + H+ [periplasm]
   Genes: WP_012093144.1 and WP_012093145.1 and WP_012093146.1

62. L-idonate transport via proton symport, reversible (periplasm), EC 3.6.3
   H+ [periplasm] + L-Idonate [periplasm] ⇌ H+ [cytosol] + L-Idonate [cytosol]
   Genes: IR196_RS01005 [WP_010660668_1]

63. L-isoleucine transport via ABC system (periplasm)
   ATP [cytosol] + H2O [cytosol] + L-Isoleucine [periplasm] → ADP [cytosol] + H+ [cytosol] + L-Isoleucine [cytosol] + Phosphate [cytosol]
   Genes: (WP_012091476.1 and IR196_RS13470 [WP_012092357_1] and IR196_RS13465 [WP_012092358_1] and WP_012092359.1) or (IR196_RS09830 [WP_010657848_1] and IR196_RS20475 [WP_010661458_1] and livM [WP_012091267_1] and WP_012091268.1 and WP_012091269.1) or (IR196_RS09830 [WP_010657848_1] and IR196_RS20475 [WP_010661458_1] and livM [WP_012091267_1] and WP_012091268.1 and WP_012093676.1) or (IR196_RS09830 [WP_010657848_1] and IR196_RS20475 [WP_010661458_1] and WP_012091268.1 and WP_012093676.1 and WP_012093693.1)

64. Isethionate transport via ABC system (periplasm)
   ATP [cytosol] + H2O [cytosol] + Isethionic acid [periplasm] → ADP [cytosol] + H+ [cytosol] + Isethionic acid [cytosol] + Phosphate [cytosol]
   Genes: (IR196_RS02705 [WP_010658703_1] and IR196_RS02710 [WP_010658704_1] and WP_040128344.1) or (IR196_RS14120 [WP_010661166_1] and IR196_RS03135 [WP_012092987_1] and WP_040129321.1)

65. KDO(2)-lipid IV A transport via ABC system (periplasm)
   ATP [cytosol] + H2O [cytosol] + KDO(2)-lipid IV(A) [cytosol] → ADP [cytosol] + H+ [cytosol] + Phosphate [cytosol] + KDO(2)-lipid IV(A) [periplasm]
   Genes: WP_012091427.1

66. L-leucine transport via ABC system (periplasm)
   ATP [cytosol] + H2O [cytosol] + L-Leucine [periplasm] → ADP [cytosol] + H+ [cytosol] + L-Leucine [cytosol] + Phosphate [cytosol]
   Genes: (IR196_RS20475 [WP_010661458_1] and livM [WP_012091267_1] and WP_012091268.1 and WP_012093676.1) or (WP_012091476.1 and IR196_RS13470 [WP_012092357_1] and IR196_RS13465 [WP_012092358_1] and WP_012092359.1) or (IR196_RS09830 [WP_010657848_1] and IR196_RS20475 [WP_010661458_1] and livM [WP_012091267_1] and WP_012091268.1 and WP_012091269.1) or (IR196_RS09830 [WP_010657848_1] and IR196_RS20475 [WP_010661458_1] and livM [WP_012091267_1] and WP_012091268.1 and WP_012093676.1) or (IR196_RS09830 [WP_010657848_1] and IR196_RS20475 [WP_010661458_1] and WP_012091268.1 and WP_012093676.1 and WP_012093693.1) or (IR196_RS00165 [WP_010660568_1] and IR196_RS20475 [WP_010661458_1] and WP_012091268.1 and WP_012093676.1 and WP_012093693.1) or (IR196_RS20475 [WP_010661458_1] and WP_011982911.1 and WP_012091268.1 and WP_012093676.1 and WP_012093693.1) or (IR196_RS20475 [WP_010661458_1] and WP_012091268.1 and WP_012093676.1 and WP_012093693.1 and WP_040130109.1)

67. D-Malate transport via proton symport (2 H) (periplasm)
   2 H+ [periplasm] + D-Malate [periplasm] → 2 H+ [cytosol] + D-Malate [cytosol]
   Genes: WP_012092900.1

68. Malate transport via proton symport (2 H) (periplasm)
   2 H+ [periplasm] + L-Malate [periplasm] → 2 H+ [cytosol] + L-Malate [cytosol]
   Genes: WP_012092900.1

69. Methanol reversible transport via diffusion (periplasm)
   Methanol [periplasm] ⇌ Methanol [cytosol]
   Genes: none (spontaneous)

70. L-methionine transport via ABC system (periplasm)
   ATP [cytosol] + H2O [cytosol] + L-Methionine [periplasm] → ADP [cytosol] + H+ [cytosol] + L-Methionine [cytosol] + Phosphate [cytosol]
   Genes: (IR196_RS19040 [WP_010659461_1] and WP_012093156.1) or (IR196_RS19040 [WP_010659461_1] and WP_012090984.1 and WP_012093156.1) or (WP_012091476.1 and IR196_RS13470 [WP_012092357_1] and IR196_RS13465 [WP_012092358_1] and WP_012092359.1)

71. Methanesulfonate transport via ABC system (periplasm)
   ATP [cytosol] + H2O [cytosol] + Methanesulfonate [periplasm] → ADP [cytosol] + H+ [cytosol] + Methanesulfonate [cytosol] + Phosphate [cytosol]
   Genes: (IR196_RS02705 [WP_010658703_1] and IR196_RS02710 [WP_010658704_1] and WP_040128344.1) or (IR196_RS14120 [WP_010661166_1] and IR196_RS03135 [WP_012092987_1] and WP_040129321.1)

72. Oxaloacetate transport via proton symport 2 H  periplasm
   2 H+ [periplasm] + Oxaloacetate [periplasm] → 2 H+ [cytosol] + Oxaloacetate [cytosol]
   Genes: WP_012092900.1

73. Orotate transport via proton symport (2 H) (periplasm)
   2 H+ [periplasm] + Orotate [periplasm] → 2 H+ [cytosol] + Orotate [cytosol]
   Genes: WP_012092900.1

74. Oxalate:Formate antiporter (periplasm)
   Formate [cytosol] + Oxalate [periplasm] ⇌ Oxalate [cytosol] + Formate [periplasm]

75. Phosphatidate transport via ABC system (n-C12:0, periplasm)
   ATP [cytosol] + H2O [cytosol] + 1,2-didodecanoyl-sn-glycerol 3-phosphate [cytosol] → ADP [cytosol] + H+ [cytosol] + Phosphate [cytosol] + 1,2-didodecanoyl-sn-glycerol 3-phosphate [periplasm]
   Genes: WP_012091427.1

76. Phosphatidate transport via ABC system (n-C14:0, periplasm)
   ATP [cytosol] + H2O [cytosol] + 1,2-ditetradecanoyl-sn-glycerol 3-phosphate [cytosol] → ADP [cytosol] + H+ [cytosol] + Phosphate [cytosol] + 1,2-ditetradecanoyl-sn-glycerol 3-phosphate [periplasm]
   Genes: WP_012091427.1

77. Phosphatidate transport via ABC system (n-C14:1, periplasm)
   ATP [cytosol] + H2O [cytosol] + 1,2-ditetradec-7-enoyl-sn-glycerol 3-phosphate [cytosol] → ADP [cytosol] + H+ [cytosol] + Phosphate [cytosol] + 1,2-ditetradec-7-enoyl-sn-glycerol 3-phosphate [periplasm]
   Genes: WP_012091427.1

78. Phosphatidate transport via ABC system (n-C16:0, periplasm)
   ATP [cytosol] + H2O [cytosol] + 1,2-dihexadecanoyl-sn-glycerol 3-phosphate [cytosol] → ADP [cytosol] + H+ [cytosol] + Phosphate [cytosol] + 1,2-dihexadecanoyl-sn-glycerol 3-phosphate [periplasm]
   Genes: WP_012091427.1

79. Phosphatidate transport via ABC system (n-C16:1, periplasm)
   ATP [cytosol] + H2O [cytosol] + 1,2-dihexadec-9-enoyl-sn-glycerol 3-phosphate [cytosol] → ADP [cytosol] + H+ [cytosol] + Phosphate [cytosol] + 1,2-dihexadec-9-enoyl-sn-glycerol 3-phosphate [periplasm]
   Genes: WP_012091427.1